# Cardiolipin Biosynthesis CL(22:5(4Z,7Z,10Z,13Z,16Z)/18:1(11Z)/22:5(7Z,10Z,13Z,16Z,19Z)/16:1(9Z)) (SMP0029899, PW030776)

Organism: Homo sapiens
Category: Metabolic

## Summary
Cardiolipin (CL) is an important component of the inner mitochondrial membrane where it constitutes about 20% of the total lipid composition. It is essential for the optimal function of numerous enzymes that are involved in mitochondrial energy metabolism. (Wikipedia) Cardiolipin biosynthesis occurs mainly in the mitochondria, but there also exists an alternative synthesis route for CDP-diacylglycerol that takes place in the endoplasmic reticulum. This second route may supplement this pathway. All membrane-localized enzymes are coloured dark green in the image. First, dihydroxyacetone phosphate (or glycerone phosphate) from glycolysis is used by the cytosolic enzyme glycerol-3-phosphate dehydrogenase [NAD(+)] to synthesize sn-glycerol 3-phosphate. Second, the mitochondrial outer membrane enzyme glycerol-3-phosphate acyltransferase esterifies an acyl-group to the sn-1 position of sn-glycerol 3-phosphate to form 1-acyl-sn-glycerol 3-phosphate (lysophosphatidic acid or LPA). Third, the enzyme 1-acyl-sn-glycerol-3-phosphate acyltransferase converts LPA into phosphatidic acid (PA or 1,2-diacyl-sn-glycerol 3-phosphate) by esterifying an acyl-group to the sn-2 position of the glycerol backbone. PA is then transferred to the inner mitochondrial membrane to continue cardiolipin synthesis. Fourth, magnesium-dependent phosphatidate cytidylyltransferase catalyzes the conversion of PA into CDP-diacylglycerol. Fifth, CDP-diacylglycerol--glycerol-3-phosphate 3-phosphatidyltransferase synthesizes phosphatidylglycerophosphate (PGP). Sixth, phosphatidylglycerophosphatase and protein-tyrosine phosphatase dephosphorylates PGP to form phosphatidylglycerol (PG). Last, cardiolipin synthase catalyzes the synthesis of cardiolipin by transferring a phosphatidyl group from a second CDP-diacylglycerol to PG. It requires a divalent metal cation cofactor.

## Reactions and transport
1. NADH + Dihydroxyacetone phosphate + Hydrogen Ion => NAD + Glycerol 3-phosphate; catalysed by Glycerol-3-phosphate dehydrogenase [NAD(+)], cytoplasmic (GPD1)
2. Osbondoyl-CoA + Glycerol 3-phosphate => Coenzyme A + LPA(22:5(4Z,7Z,10Z,13Z,16Z)/0:0); catalysed by Glycerol-3-phosphate acyltransferase 1, mitochondrial (GPAM)
3. LPA(22:5(4Z,7Z,10Z,13Z,16Z)/0:0) + cis-Vaccenoyl-CoA => Coenzyme A + PA(22:5(4Z,7Z,10Z,13Z,16Z)/18:1(11Z)); catalysed by 1-acyl-sn-glycerol-3-phosphate acyltransferase epsilon (AGPAT5)
4. Cytidine triphosphate + PA(22:5(4Z,7Z,10Z,13Z,16Z)/18:1(11Z)) => CDP-DG(22:5(4Z,7Z,10Z,13Z,16Z)/18:1(11Z)) + Pyrophosphate; catalysed by Phosphatidate cytidylyltransferase 2 (CDS2); EC 2.7.7.41
5. CDP-DG(22:5(4Z,7Z,10Z,13Z,16Z)/18:1(11Z)) + Glycerol 3-phosphate => Cytidine monophosphate + PGP(22:5(4Z,7Z,10Z,13Z,16Z)/18:1(11Z)); catalysed by CDP-diacylglycerol--glycerol-3-phosphate 3-phosphatidyltransferase, mitochondrial (PGS1); EC 2.7.8.5
6. Water + PGP(22:5(4Z,7Z,10Z,13Z,16Z)/18:1(11Z)) => PG(22:5(4Z,7Z,10Z,13Z,16Z)/18:1(11Z)) + Phosphate; catalysed by Phosphatidylglycerophosphatase and protein-tyrosine phosphatase 1 (PTPMT1)
7. PG(22:5(4Z,7Z,10Z,13Z,16Z)/18:1(11Z)) + CDP-DG(22:5(7Z,10Z,13Z,16Z,19Z)/16:1(9Z)) => Cytidine monophosphate + CL(22:5(4Z,7Z,10Z,13Z,16Z)/18:1(11Z)/22:5(7Z,10Z,13Z,16Z,19Z)/16:1(9Z)); catalysed by Cardiolipin synthase (CRLS1)

## Linked pathways
Glycolysis via Dihydroxyacetone phosphate

## Proteins
Phosphatidate cytidylyltransferase 2 (CDS2, O95674); Cardiolipin synthase (CRLS1, Q9UJA2); CDP-diacylglycerol--glycerol-3-phosphate 3-phosphatidyltransferase, mitochondrial (PGS1, Q32NB8); Glycerol-3-phosphate acyltransferase 1, mitochondrial (GPAM, Q9HCL2); Glycerol-3-phosphate dehydrogenase [NAD(+)], cytoplasmic (GPD1, P21695); Phosphatidylglycerophosphatase and protein-tyrosine phosphatase 1 (PTPMT1, Q8WUK0); 1-acyl-sn-glycerol-3-phosphate acyltransferase epsilon (AGPAT5, Q9NUQ2)

## Metabolites
CDP-DG(22:5(4Z,7Z,10Z,13Z,16Z)/18:1(11Z)); CDP-DG(22:5(7Z,10Z,13Z,16Z,19Z)/16:1(9Z)); CL(22:5(4Z,7Z,10Z,13Z,16Z)/18:1(11Z)/22:5(7Z,10Z,13Z,16Z,19Z)/16:1(9Z)); Coenzyme A; Cytidine monophosphate; Cytidine triphosphate; Dihydroxyacetone phosphate; Glycerol 3-phosphate; Hydrogen Ion; LPA(22:5(4Z,7Z,10Z,13Z,16Z)/0:0); NAD; NADH; Osbondoyl-CoA; PA(22:5(4Z,7Z,10Z,13Z,16Z)/18:1(11Z)); PG(22:5(4Z,7Z,10Z,13Z,16Z)/18:1(11Z)); PGP(22:5(4Z,7Z,10Z,13Z,16Z)/18:1(11Z)); Phosphate; Pyrophosphate; Water; cis-Vaccenoyl-CoA

## References
PMID 16678169, PMID 21173190, PMID 22409430, PMID 18238778, PMID 16460752, PMID 24549054, PMID 7772607, PMID 14702039, PMID 17974005